Monoterpenoid biosynthesis in Mycobacterium intermedium
Subsystem of 28445.10 (emmamglass/ProbioticsAndWomensHealth), a genome-scale metabolic model of Mycobacterium intermedium. It holds 5 reactions and 11 genes.
The model file names no subsystems; reactions are grouped by the subsystem or pathway that their identifiers have in BiGG, VMH, KEGG or MetaCyc, so a group may be only a fragment of its pathway.
Identifiers like pla:Plav_0029 are KEGG genes, often of other species, which seem to stand in for this genome's matching genes.

1. (+)-linalool,NADH:oxygen oxidoreductase (8-hydroxylating) (rxn16760_c), EC 1.14.13.151
   (+)-Linalool + NADH + O2 + H+ => (E)-3,7-Dimethylocta-1,6-diene-3,8-diol + H2O + NAD  (cytosol)
   Genes: pla:Plav_0029 or sur:STAUR_6105

2. 8-hydroxylinalool,NADH:oxygen 8-oxidoreductase (rxn16762_c), EC 1.14.13.-, 1.14.13.151
   NADH + O2 + H+ + (E)-3,7-Dimethylocta-1,6-diene-3,8-diol => (2E)-6-hydroxy-2,6-dimethylocta-2,7-dienal + 2 H2O + NAD  (cytosol)
   Genes: pla:Plav_0029 or sur:STAUR_6105

3. (-)-linalool,NADH:oxygen oxidoreductase (8-hydroxylating) (rxn16761_c), EC 1.14.13.151
   (-)-3,7-dimethyl-1,6-octadien-3-ol + NADH + O2 + H+ => H2O + NAD + (E)-3,7-Dimethylocta-1,6-diene-3,8-diol  (cytosol)
   Genes: pla:Plav_0029 or sur:STAUR_6105

4. (+)-trans-carveol: NAD+ oxidoreductase (rxn04134_c), EC 1.1.1.275
   (+)-trans-Carveol + NAD <=> Carvol + NADH + H+  (cytosol)
   Genes: sacg:FDZ84_28070 or mnv:MNVI_29750 or mfj:MFLOJ_57020 or mxe:MYXE_10650 or mhib:MHIB_28380 or mmin:MMIN_37820 or mnv:MNVI_09910 or fre:Franean1_4489

5. Carveol Dehydrogenase (rxn19263_c), EC 1.1.1.243
   (-)-trans-Carveol + NADP <=> NADPH + H+ + Carvol  (cytosol)
   Genes: rop:ROP_46670

Genes: pla:Plav_0029, sur:STAUR_6105, sacg:FDZ84_28070, mnv:MNVI_29750, mfj:MFLOJ_57020, mxe:MYXE_10650, mhib:MHIB_28380, mmin:MMIN_37820, mnv:MNVI_09910, fre:Franean1_4489, rop:ROP_46670